A KEGG organism pathway
Organism: Mycolicibacterium aubagnense (Prokaryotes > Bacteria > Actinomycetota > Mycolicibacterium)
Derived from the reference map by orthology, which does not show that the pathway is active here.
Only part of this genome's gene assignments is listed here. (part 1 of 9)

Reaction sequence 1
(1) Acetyl-[acyl-carrier protein] + Malonyl-[acyl-carrier protein] <=> Acetoacetyl-[acp]. Acetyl-[acyl-carrier protein] + Malonyl-[acyl-carrier protein] <=> Acetoacetyl-[acp] + CO2 + Acyl-carrier protein (R04355, EC 2.3.1.179, 2.3.1.86, 2.3.1.-). Catalysed by fatty acid synthase subunit alpha, fungi type: MAUB_47630; 3-oxoacyl-[acyl-carrier-protein] synthase II: MAUB_58680; fatty acid synthase, bacteria type: MAUB_47620.
(2) Acetoacetyl-[acp] <=> (3R)-3-Hydroxybutanoyl-[acyl-carrier protein]. (3R)-3-Hydroxybutanoyl-[acyl-carrier protein] + NADP+ <=> Acetoacetyl-[acp] + NADPH + H+ (R04533, EC 1.1.1.100, 2.3.1.86, 2.3.1.-). Catalysed by 3-oxoacyl-[acyl-carrier protein] reductase: fabG_7 (MAUB_36280); fatty acid synthase subunit alpha, fungi type: MAUB_47630; fatty acid synthase, bacteria type: MAUB_47620.
(3) (3R)-3-Hydroxybutanoyl-[acyl-carrier protein] <=> But-2-enoyl-[acyl-carrier protein]. (3R)-3-Hydroxybutanoyl-[acyl-carrier protein] <=> But-2-enoyl-[acyl-carrier protein] + H2O (R04428, EC 2.3.1.-). Catalysed by fatty acid synthase, bacteria type: MAUB_47620.
(4) But-2-enoyl-[acyl-carrier protein] <=> Butyryl-[acp]. Butyryl-[acp] + NAD+ <=> But-2-enoyl-[acyl-carrier protein] + NADH + H+ (R04429, EC 2.3.1.-). Catalysed by fatty acid synthase, bacteria type: MAUB_47620.
(5) Butyryl-[acp] + Malonyl-[acyl-carrier protein] <=> 3-Oxohexanoyl-[acp]. Butyryl-[acp] + Malonyl-[acyl-carrier protein] <=> 3-Oxohexanoyl-[acp] + CO2 + Acyl-carrier protein (R04952, EC 2.3.1.179, 2.3.1.86, 2.3.1.-). Catalysed by fatty acid synthase subunit alpha, fungi type: MAUB_47630; 3-oxoacyl-[acyl-carrier-protein] synthase II: MAUB_58680; fatty acid synthase, bacteria type: MAUB_47620.
(6) 3-Oxohexanoyl-[acp] <=> (3R)-3-Hydroxyhexanoyl-[acyl-carrier protein]. (3R)-3-Hydroxyhexanoyl-[acyl-carrier protein] + NADP+ <=> 3-Oxohexanoyl-[acp] + NADPH + H+ (R04953, EC 1.1.1.100, 2.3.1.86, 2.3.1.-). Catalysed by 3-oxoacyl-[acyl-carrier protein] reductase: fabG_7; fatty acid synthase subunit alpha, fungi type: MAUB_47630; fatty acid synthase, bacteria type: MAUB_47620.
(7) (3R)-3-Hydroxyhexanoyl-[acyl-carrier protein] <=> trans-Hex-2-enoyl-[acp]. (3R)-3-Hydroxyhexanoyl-[acyl-carrier protein] <=> trans-Hex-2-enoyl-[acp] + H2O (R04954, EC 2.3.1.-). Catalysed by fatty acid synthase, bacteria type: MAUB_47620.
(8) trans-Hex-2-enoyl-[acp] <=> Hexanoyl-[acp]. Hexanoyl-[acp] + NAD+ <=> trans-Hex-2-enoyl-[acp] + NADH + H+ (R04955, EC 2.3.1.-). Catalysed by fatty acid synthase, bacteria type: MAUB_47620.
(9) Hexanoyl-[acp] + Malonyl-[acyl-carrier protein] <=> 3-Oxooctanoyl-[acp]. Hexanoyl-[acp] + Malonyl-[acyl-carrier protein] <=> 3-Oxooctanoyl-[acp] + CO2 + Acyl-carrier protein (R04957, EC 2.3.1.179, 2.3.1.86, 2.3.1.-). Catalysed by fatty acid synthase subunit alpha, fungi type: MAUB_47630; 3-oxoacyl-[acyl-carrier-protein] synthase II: MAUB_58680; fatty acid synthase, bacteria type: MAUB_47620.
(10) 3-Oxooctanoyl-[acp] <=> (3R)-3-Hydroxyoctanoyl-[acyl-carrier protein]. (3R)-3-Hydroxyoctanoyl-[acyl-carrier protein] + NADP+ <=> 3-Oxooctanoyl-[acp] + NADPH + H+ (R04536, EC 1.1.1.100, 2.3.1.86, 2.3.1.-). Catalysed by 3-oxoacyl-[acyl-carrier protein] reductase: fabG_7; fatty acid synthase subunit alpha, fungi type: MAUB_47630; fatty acid synthase, bacteria type: MAUB_47620.
(11) (3R)-3-Hydroxyoctanoyl-[acyl-carrier protein] <=> trans-Oct-2-enoyl-[acp]. (3R)-3-Hydroxyoctanoyl-[acyl-carrier protein] <=> trans-Oct-2-enoyl-[acp] + H2O (R04537, EC 2.3.1.-). Catalysed by fatty acid synthase, bacteria type: MAUB_47620.
(12) trans-Oct-2-enoyl-[acp] <=> Octanoyl-[acp]. Octanoyl-[acp] + NAD+ <=> trans-Oct-2-enoyl-[acp] + NADH + H+ (R04958, EC 2.3.1.-). Catalysed by fatty acid synthase, bacteria type: MAUB_47620.
(13) Octanoyl-[acp] + Malonyl-[acyl-carrier protein] <=> 3-Oxodecanoyl-[acp]. Octanoyl-[acp] + Malonyl-[acyl-carrier protein] <=> 3-Oxodecanoyl-[acp] + CO2 + Acyl-carrier protein (R04960, EC 2.3.1.179, 2.3.1.86, 2.3.1.-). Catalysed by fatty acid synthase subunit alpha, fungi type: MAUB_47630; 3-oxoacyl-[acyl-carrier-protein] synthase II: MAUB_58680; fatty acid synthase, bacteria type: MAUB_47620.
(14) 3-Oxodecanoyl-[acp] <=> (3R)-3-Hydroxydecanoyl-[acyl-carrier protein]. (3R)-3-Hydroxydecanoyl-[acyl-carrier protein] + NADP+ <=> 3-Oxodecanoyl-[acp] + NADPH (R04534, EC 1.1.1.100, 2.3.1.86, 2.3.1.-). Catalysed by 3-oxoacyl-[acyl-carrier protein] reductase: fabG_7; fatty acid synthase subunit alpha, fungi type: MAUB_47630; fatty acid synthase, bacteria type: MAUB_47620.
(15) (3R)-3-Hydroxydecanoyl-[acyl-carrier protein] <=> trans-Dec-2-enoyl-[acp]. (3R)-3-Hydroxydecanoyl-[acyl-carrier protein] <=> trans-Dec-2-enoyl-[acp] + H2O (R04535, EC 2.3.1.-). Catalysed by fatty acid synthase, bacteria type: MAUB_47620.
(16) trans-Dec-2-enoyl-[acp] <=> Decanoyl-[acp]. Decanoyl-[acp] + NAD+ <=> trans-Dec-2-enoyl-[acp] + NADH + H+ (R04961, EC 2.3.1.-). Catalysed by fatty acid synthase, bacteria type: MAUB_47620.
(17) Decanoyl-[acp] + Malonyl-[acyl-carrier protein] <=> 3-Oxododecanoyl-[acp]. Decanoyl-[acp] + Malonyl-[acyl-carrier protein] <=> 3-Oxododecanoyl-[acp] + CO2 + Acyl-carrier protein (R04963, EC 2.3.1.179, 2.3.1.86, 2.3.1.-). Catalysed by fatty acid synthase subunit alpha, fungi type: MAUB_47630; 3-oxoacyl-[acyl-carrier-protein] synthase II: MAUB_58680; fatty acid synthase, bacteria type: MAUB_47620.
(18) 3-Oxododecanoyl-[acp] <=> (3R)-3-Hydroxydodecanoyl-[acyl-carrier protein]. (3R)-3-Hydroxydodecanoyl-[acyl-carrier protein] + NADP+ <=> 3-Oxododecanoyl-[acp] + NADPH + H+ (R04964, EC 1.1.1.100, 2.3.1.86, 2.3.1.-). Catalysed by 3-oxoacyl-[acyl-carrier protein] reductase: fabG_7; fatty acid synthase subunit alpha, fungi type: MAUB_47630; fatty acid synthase, bacteria type: MAUB_47620.
(19) (3R)-3-Hydroxydodecanoyl-[acyl-carrier protein] <=> trans-Dodec-2-enoyl-[acp]. (3R)-3-Hydroxydodecanoyl-[acyl-carrier protein] <=> trans-Dodec-2-enoyl-[acp] + H2O (R04965, EC 2.3.1.-). Catalysed by fatty acid synthase, bacteria type: MAUB_47620.
(20) trans-Dodec-2-enoyl-[acp] <=> Dodecanoyl-[acyl-carrier protein]. Dodecanoyl-[acyl-carrier protein] + NAD+ <=> trans-Dodec-2-enoyl-[acp] + NADH + H+ (R04724, EC 2.3.1.-). Catalysed by fatty acid synthase, bacteria type: MAUB_47620.
(21) Dodecanoyl-[acyl-carrier protein] + Malonyl-[acyl-carrier protein] <=> 3-Oxotetradecanoyl-[acp]. Dodecanoyl-[acyl-carrier protein] + Malonyl-[acyl-carrier protein] <=> 3-Oxotetradecanoyl-[acp] + CO2 + Acyl-carrier protein (R04726, EC 2.3.1.179, 2.3.1.86, 2.3.1.-). Catalysed by fatty acid synthase subunit alpha, fungi type: MAUB_47630; 3-oxoacyl-[acyl-carrier-protein] synthase II: MAUB_58680; fatty acid synthase, bacteria type: MAUB_47620.
(22) 3-Oxotetradecanoyl-[acp] <=> (3R)-3-Hydroxytetradecanoyl-[acyl-carrier protein]. (3R)-3-Hydroxytetradecanoyl-[acyl-carrier protein] + NADP+ <=> 3-Oxotetradecanoyl-[acp] + NADPH + H+ (R04566, EC 1.1.1.100, 2.3.1.86, 2.3.1.-). Catalysed by 3-oxoacyl-[acyl-carrier protein] reductase: fabG_7; fatty acid synthase subunit alpha, fungi type: MAUB_47630; fatty acid synthase, bacteria type: MAUB_47620.
(23) (3R)-3-Hydroxytetradecanoyl-[acyl-carrier protein] <=> trans-Tetradec-2-enoyl-[acp]. (3R)-3-Hydroxytetradecanoyl-[acyl-carrier protein] <=> trans-Tetradec-2-enoyl-[acp] + H2O (R04568, EC 2.3.1.-). Catalysed by fatty acid synthase, bacteria type: MAUB_47620.
(24) trans-Tetradec-2-enoyl-[acp] <=> Tetradecanoyl-[acp]. Tetradecanoyl-[acp] + NAD+ <=> trans-Tetradec-2-enoyl-[acp] + NADH + H+ (R04966, EC 2.3.1.-). Catalysed by fatty acid synthase, bacteria type: MAUB_47620.
(25) Tetradecanoyl-[acp] + Malonyl-[acyl-carrier protein] <=> 3-Oxohexadecanoyl-[acp]. Tetradecanoyl-[acp] + Malonyl-[acyl-carrier protein] <=> 3-Oxohexadecanoyl-[acp] + CO2 + Acyl-carrier protein (R04968, EC 2.3.1.179, 2.3.1.86, 2.3.1.-). Catalysed by fatty acid synthase subunit alpha, fungi type: MAUB_47630; 3-oxoacyl-[acyl-carrier-protein] synthase II: MAUB_58680; fatty acid synthase, bacteria type: MAUB_47620.
(26) 3-Oxohexadecanoyl-[acp] <=> (3R)-3-Hydroxypalmitoyl-[acyl-carrier protein]. (3R)-3-Hydroxypalmitoyl-[acyl-carrier protein] + NADP+ <=> 3-Oxohexadecanoyl-[acp] + NADPH + H+ (R04543, EC 1.1.1.100, 2.3.1.86, 2.3.1.-). Catalysed by 3-oxoacyl-[acyl-carrier protein] reductase: fabG_7; fatty acid synthase subunit alpha, fungi type: MAUB_47630; fatty acid synthase, bacteria type: MAUB_47620.
(27) (3R)-3-Hydroxypalmitoyl-[acyl-carrier protein] <=> trans-Hexadec-2-enoyl-[acp]. (3R)-3-Hydroxypalmitoyl-[acyl-carrier protein] <=> trans-Hexadec-2-enoyl-[acp] + H2O (R04544, EC 2.3.1.-). Catalysed by fatty acid synthase, bacteria type: MAUB_47620.
(28) trans-Hexadec-2-enoyl-[acp] <=> Hexadecanoyl-[acp]. Hexadecanoyl-[acp] + NAD+ <=> trans-Hexadec-2-enoyl-[acp] + NADH + H+ (R04969, EC 2.3.1.-). Catalysed by fatty acid synthase, bacteria type: MAUB_47620.

Reaction sequence 2
(1) Palmitoyl-CoA <=> trans-Hexadec-2-enoyl-CoA. Palmitoyl-CoA + FAD <=> trans-Hexadec-2-enoyl-CoA + FADH2 (R01279, EC 1.3.3.6, 1.3.8.7). Catalysed by acyl-CoA oxidase: MAUB_32320; acyl-CoA dehydrogenase: MAUB_13310, MAUB_13350, MAUB_14560, MAUB_14650, acd_1 (MAUB_15370), acd_2 (MAUB_15590), MAUB_23880, MAUB_33520, MAUB_35030, acd_3 (MAUB_37950), MAUB_41270, fadE13 (MAUB_41720), MAUB_47490, MAUB_62490.
(2) trans-Hexadec-2-enoyl-CoA <=> (S)-3-Hydroxyhexadecanoyl-CoA. (S)-3-Hydroxyhexadecanoyl-CoA <=> trans-Hexadec-2-enoyl-CoA + H2O (R04738, EC 4.2.1.17). Catalysed by enoyl-CoA hydratase: MAUB_03550, MAUB_11390, MAUB_43020, MAUB_48500; 3-hydroxyacyl-CoA dehydrogenase / enoyl-CoA hydratase / 3-hydroxybutyryl-CoA epimerase: MAUB_39830.
(3) (S)-3-Hydroxyhexadecanoyl-CoA <=> 3-Oxopalmitoyl-CoA. (S)-3-Hydroxyhexadecanoyl-CoA + NAD+ <=> 3-Oxopalmitoyl-CoA + NADH + H+ (R04737, EC 1.1.1.35). Catalysed by 3-hydroxyacyl-CoA dehydrogenase: MAUB_30040; 3-hydroxyacyl-CoA dehydrogenase / enoyl-CoA hydratase / 3-hydroxybutyryl-CoA epimerase: MAUB_39830.
(4) 3-Oxopalmitoyl-CoA <=> Tetradecanoyl-CoA + Acetyl-CoA. Tetradecanoyl-CoA + Acetyl-CoA <=> CoA + 3-Oxopalmitoyl-CoA (R03991, EC 2.3.1.16). Catalysed by acetyl-CoA acyltransferase: MAUB_13950, MAUB_02260, ltp1 (MAUB_42900), MAUB_43880, MAUB_47400, MAUB_52510.
(5) Tetradecanoyl-CoA <=> trans-Tetradec-2-enoyl-CoA. Tetradecanoyl-CoA + FAD <=> trans-Tetradec-2-enoyl-CoA + FADH2 (R03990, EC 1.3.3.6, 1.3.8.7). Catalysed by acyl-CoA oxidase: MAUB_32320; acyl-CoA dehydrogenase: MAUB_13310, MAUB_13350, MAUB_14560, MAUB_14650, acd_1, acd_2, MAUB_23880, MAUB_33520, MAUB_35030, acd_3, MAUB_41270, fadE13, MAUB_47490, MAUB_62490.
(6) trans-Tetradec-2-enoyl-CoA <=> (S)-3-Hydroxytetradecanoyl-CoA. (S)-3-Hydroxytetradecanoyl-CoA <=> trans-Tetradec-2-enoyl-CoA + H2O (R04740, EC 4.2.1.17). Catalysed by enoyl-CoA hydratase: MAUB_03550, MAUB_11390, MAUB_43020, MAUB_48500; 3-hydroxyacyl-CoA dehydrogenase / enoyl-CoA hydratase / 3-hydroxybutyryl-CoA epimerase: MAUB_39830.
(7) (S)-3-Hydroxytetradecanoyl-CoA <=> 3-Oxotetradecanoyl-CoA. (S)-3-Hydroxytetradecanoyl-CoA + NAD+ <=> 3-Oxotetradecanoyl-CoA + NADH (R04739, EC 1.1.1.35). Catalysed by 3-hydroxyacyl-CoA dehydrogenase: MAUB_30040; 3-hydroxyacyl-CoA dehydrogenase / enoyl-CoA hydratase / 3-hydroxybutyryl-CoA epimerase: MAUB_39830.
(8) 3-Oxotetradecanoyl-CoA <=> Lauroyl-CoA + Acetyl-CoA. Lauroyl-CoA + Acetyl-CoA <=> CoA + 3-Oxotetradecanoyl-CoA (R03858, EC 2.3.1.16). Catalysed by acetyl-CoA acyltransferase: MAUB_13950, MAUB_02260, ltp1, MAUB_43880, MAUB_47400, MAUB_52510.
(9) Lauroyl-CoA <=> 2-trans-Dodecenoyl-CoA. Lauroyl-CoA + FAD <=> 2-trans-Dodecenoyl-CoA + FADH2 (R03857, EC 1.3.3.6, 1.3.8.7). Catalysed by acyl-CoA oxidase: MAUB_32320; acyl-CoA dehydrogenase: MAUB_13310, MAUB_13350, MAUB_14560, MAUB_14650, acd_1, acd_2, MAUB_23880, MAUB_33520, MAUB_35030, acd_3, MAUB_41270, fadE13, MAUB_47490, MAUB_62490.
(10) 2-trans-Dodecenoyl-CoA <=> (S)-3-Hydroxydodecanoyl-CoA. (S)-3-Hydroxydodecanoyl-CoA <=> 2-trans-Dodecenoyl-CoA + H2O (R04170, EC 4.2.1.17). Catalysed by enoyl-CoA hydratase: MAUB_03550, MAUB_11390, MAUB_43020, MAUB_48500; 3-hydroxyacyl-CoA dehydrogenase / enoyl-CoA hydratase / 3-hydroxybutyryl-CoA epimerase: MAUB_39830.
(11) (S)-3-Hydroxydodecanoyl-CoA <=> 3-Oxododecanoyl-CoA. (S)-3-Hydroxydodecanoyl-CoA + NAD+ <=> 3-Oxododecanoyl-CoA + NADH + H+ (R04741, EC 1.1.1.35). Catalysed by 3-hydroxyacyl-CoA dehydrogenase: MAUB_30040; 3-hydroxyacyl-CoA dehydrogenase / enoyl-CoA hydratase / 3-hydroxybutyryl-CoA epimerase: MAUB_39830.
(12) 3-Oxododecanoyl-CoA <=> Decanoyl-CoA + Acetyl-CoA. Decanoyl-CoA + Acetyl-CoA <=> CoA + 3-Oxododecanoyl-CoA (R04742, EC 2.3.1.16). Catalysed by acetyl-CoA acyltransferase: MAUB_13950, MAUB_02260, ltp1, MAUB_43880, MAUB_47400, MAUB_52510.
(13) Decanoyl-CoA <=> trans-Dec-2-enoyl-CoA. Decanoyl-CoA + FAD <=> trans-Dec-2-enoyl-CoA + FADH2 (R04754, EC 1.3.3.6, 1.3.8.7). Catalysed by acyl-CoA oxidase: MAUB_32320; acyl-CoA dehydrogenase: MAUB_13310, MAUB_13350, MAUB_14560, MAUB_14650, acd_1, acd_2, MAUB_23880, MAUB_33520, MAUB_35030, acd_3, MAUB_41270, fadE13, MAUB_47490, MAUB_62490.
(14) trans-Dec-2-enoyl-CoA <=> (S)-Hydroxydecanoyl-CoA. (S)-Hydroxydecanoyl-CoA <=> trans-Dec-2-enoyl-CoA + H2O (R04744, EC 4.2.1.17). Catalysed by enoyl-CoA hydratase: MAUB_03550, MAUB_11390, MAUB_43020, MAUB_48500; 3-hydroxyacyl-CoA dehydrogenase / enoyl-CoA hydratase / 3-hydroxybutyryl-CoA epimerase: MAUB_39830.
(15) (S)-Hydroxydecanoyl-CoA <=> 3-Oxodecanoyl-CoA. (S)-Hydroxydecanoyl-CoA + NAD+ <=> 3-Oxodecanoyl-CoA + NADH + H+ (R04743, EC 1.1.1.35). Catalysed by 3-hydroxyacyl-CoA dehydrogenase: MAUB_30040.
(16) 3-Oxodecanoyl-CoA <=> Octanoyl-CoA + Acetyl-CoA. Octanoyl-CoA + Acetyl-CoA <=> CoA + 3-Oxodecanoyl-CoA (R03778, EC 2.3.1.16). Catalysed by acetyl-CoA acyltransferase: MAUB_13950, MAUB_02260, ltp1, MAUB_43880, MAUB_47400, MAUB_52510.
(17) Octanoyl-CoA <=> trans-Oct-2-enoyl-CoA. Octanoyl-CoA + FAD <=> trans-Oct-2-enoyl-CoA + FADH2 (R03777, EC 1.3.3.6, 1.3.8.7). Catalysed by acyl-CoA oxidase: MAUB_32320; acyl-CoA dehydrogenase: MAUB_13310, MAUB_13350, MAUB_14560, MAUB_14650, acd_1, acd_2, MAUB_23880, MAUB_33520, MAUB_35030, acd_3, MAUB_41270, fadE13, MAUB_47490, MAUB_62490.
(18) trans-Oct-2-enoyl-CoA <=> (S)-3-Hydroxyoctanoyl-CoA. (S)-3-Hydroxyoctanoyl-CoA <=> trans-Oct-2-enoyl-CoA + H2O (R04746, EC 4.2.1.17). Catalysed by enoyl-CoA hydratase: MAUB_03550, MAUB_11390, MAUB_43020, MAUB_48500; 3-hydroxyacyl-CoA dehydrogenase / enoyl-CoA hydratase / 3-hydroxybutyryl-CoA epimerase: MAUB_39830.
(19) (S)-3-Hydroxyoctanoyl-CoA <=> 3-Oxooctanoyl-CoA. (S)-3-Hydroxyoctanoyl-CoA + NAD+ <=> 3-Oxooctanoyl-CoA + NADH + H+ (R04745, EC 1.1.1.35). Catalysed by 3-hydroxyacyl-CoA dehydrogenase: MAUB_30040; 3-hydroxyacyl-CoA dehydrogenase / enoyl-CoA hydratase / 3-hydroxybutyryl-CoA epimerase: MAUB_39830.
(20) 3-Oxooctanoyl-CoA <=> Hexanoyl-CoA + Acetyl-CoA. Hexanoyl-CoA + Acetyl-CoA <=> CoA + 3-Oxooctanoyl-CoA (R04747, EC 2.3.1.16). Catalysed by acetyl-CoA acyltransferase: MAUB_13950, MAUB_02260, ltp1, MAUB_43880, MAUB_47400, MAUB_52510.
(21) Hexanoyl-CoA <=> trans-Hex-2-enoyl-CoA. Hexanoyl-CoA + FAD <=> trans-Hex-2-enoyl-CoA + FADH2 (R04751, EC 1.3.3.6, 1.3.8.7). Catalysed by acyl-CoA oxidase: MAUB_32320; acyl-CoA dehydrogenase: MAUB_13310, MAUB_13350, MAUB_14560, MAUB_14650, acd_1, acd_2, MAUB_23880, MAUB_33520, MAUB_35030, acd_3, MAUB_41270, fadE13, MAUB_47490, MAUB_62490.
(22) trans-Hex-2-enoyl-CoA <=> (S)-Hydroxyhexanoyl-CoA. (S)-Hydroxyhexanoyl-CoA <=> trans-Hex-2-enoyl-CoA + H2O (R04749, EC 4.2.1.17). Catalysed by enoyl-CoA hydratase: MAUB_03550, MAUB_11390, MAUB_43020, MAUB_48500; 3-hydroxyacyl-CoA dehydrogenase / enoyl-CoA hydratase / 3-hydroxybutyryl-CoA epimerase: MAUB_39830.
(23) (S)-Hydroxyhexanoyl-CoA <=> 3-Oxohexanoyl-CoA. (S)-Hydroxyhexanoyl-CoA + NAD+ <=> 3-Oxohexanoyl-CoA + NADH + H+ (R04748, EC 1.1.1.35). Catalysed by 3-hydroxyacyl-CoA dehydrogenase: MAUB_30040; 3-hydroxyacyl-CoA dehydrogenase / enoyl-CoA hydratase / 3-hydroxybutyryl-CoA epimerase: MAUB_39830.
(24) 3-Oxohexanoyl-CoA <=> Butanoyl-CoA + Acetyl-CoA. Acetyl-CoA + Butanoyl-CoA <=> CoA + 3-Oxohexanoyl-CoA (R01177, EC 2.3.1.16, 2.3.1.9). Catalysed by acetyl-CoA C-acetyltransferase: MAUB_12100, MAUB_13820, MAUB_13950, MAUB_14990, atoB (MAUB_19340), MAUB_26150, MAUB_26490, MAUB_26670, MAUB_26830, MAUB_26970, MAUB_26990, MAUB_36290, MAUB_39820, MAUB_40710, MAUB_41490, MAUB_43070, MAUB_46370; acetyl-CoA acyltransferase: MAUB_13950, MAUB_02260, ltp1, MAUB_43880, MAUB_47400, MAUB_52510.
(25) Butanoyl-CoA <=> Crotonoyl-CoA. Butanoyl-CoA + FAD <=> FADH2 + Crotonoyl-CoA (R01175, EC 1.3.3.6, 1.3.8.7). Catalysed by acyl-CoA oxidase: MAUB_32320; acyl-CoA dehydrogenase: MAUB_13310, MAUB_13350, MAUB_14560, MAUB_14650, acd_1, acd_2, MAUB_23880, MAUB_33520, MAUB_35030, acd_3, MAUB_41270, fadE13, MAUB_47490, MAUB_62490.
(26) Crotonoyl-CoA <=> (S)-3-Hydroxybutanoyl-CoA. (S)-3-Hydroxybutanoyl-CoA <=> Crotonoyl-CoA + H2O (R03026, EC 4.2.1.17). Catalysed by enoyl-CoA hydratase: MAUB_03550, MAUB_11390, MAUB_43020, MAUB_48500; 3-hydroxyacyl-CoA dehydrogenase / enoyl-CoA hydratase / 3-hydroxybutyryl-CoA epimerase: MAUB_39830.
(27) (S)-3-Hydroxybutanoyl-CoA <=> Acetoacetyl-CoA. (S)-3-Hydroxybutanoyl-CoA + NAD+ <=> Acetoacetyl-CoA + NADH + H+ (R01975, EC 1.1.1.35). Catalysed by 3-hydroxyacyl-CoA dehydrogenase: MAUB_30040; 3-hydroxyacyl-CoA dehydrogenase / enoyl-CoA hydratase / 3-hydroxybutyryl-CoA epimerase: MAUB_39830.
(28) Acetoacetyl-CoA <=> Acetyl-CoA. 2 Acetyl-CoA <=> CoA + Acetoacetyl-CoA (R00238, EC 2.3.1.16, 2.3.1.9). Catalysed by acetyl-CoA C-acetyltransferase: MAUB_12100, MAUB_13820, MAUB_13950, MAUB_14990, atoB, MAUB_26150, MAUB_26490, MAUB_26670, MAUB_26830, MAUB_26970, MAUB_26990, MAUB_36290, MAUB_39820, MAUB_40710, MAUB_41490, MAUB_43070, MAUB_46370; acetyl-CoA acyltransferase: MAUB_13950, MAUB_02260, ltp1, MAUB_43880, MAUB_47400, MAUB_52510.

Reaction sequence 3
(1) Acetyl-CoA <=> Malonyl-CoA. ATP + Acetyl-CoA + HCO3- <=> ADP + Orthophosphate + Malonyl-CoA (R00742, EC 6.4.1.2). Catalysed by acetyl-CoA carboxylase biotin carboxyl carrier protein: MAUB_16630; acetyl-CoA/propionyl-CoA/long-chain acyl-CoA carboxylase, biotin carboxylase, biotin carboxyl carrier protein: MAUB_17590; acetyl-CoA/propionyl-CoA carboxylase carboxyl transferase subunit: MAUB_50700.
(2) Malonyl-CoA + Acyl-carrier protein <=> Malonyl-[acyl-carrier protein]. Malonyl-CoA + Acyl-carrier protein <=> CoA + Malonyl-[acyl-carrier protein] (R01626, EC 2.3.1.39, 2.3.1.-). Catalysed by [acyl-carrier-protein] S-malonyltransferase: fabD2 (MAUB_22540), fabD_1 (MAUB_50750); fatty acid synthase, bacteria type: MAUB_47620.
(3) Long-chain acyl-CoA + Malonyl-[acyl-carrier protein] => Long-chain 3-oxoacyl-[acyl-carrier protein]. Long-chain acyl-CoA + Malonyl-[acyl-carrier protein] <=> Long-chain 3-oxoacyl-[acyl-carrier protein] + CoA + CO2 (R13257, EC 2.3.1.301). Catalysed by mycobacterial beta-ketoacyl-[acyl-carrier protein] synthase III: fabH (MAUB_45000).
(4) From the product of step 2: Long-chain acyl-[acyl-carrier protein] + Malonyl-[acyl-carrier protein] => Long-chain 3-oxoacyl-[acyl-carrier protein]. Long-chain acyl-[acyl-carrier protein] + Malonyl-[acyl-carrier protein] <=> Long-chain 3-oxoacyl-[acyl-carrier protein] + CO2 + Acyl-carrier protein (R13258, EC 2.3.1.293). Catalysed by meromycolic acid 3-oxoacyl-[acyl-carrier protein] synthase I: MAUB_50720.
(5) Long-chain 3-oxoacyl-[acyl-carrier protein] => Long-chain (3R)-3-hydroxyacyl-[acyl-carrier protein]. Long-chain (3R)-3-hydroxyacyl-[acyl-carrier protein] + NADP+ <=> Long-chain 3-oxoacyl-[acyl-carrier protein] + NADPH + H+ (R13259, EC 1.1.1.-). Catalysed by meromycolic acid 3-oxoacyl-[acyl-carrier protein] reductase: fabG_1 (MAUB_03710).
(6) Long-chain (3R)-3-hydroxyacyl-[acyl-carrier protein] => Long-chain trans-2-enoyl-[acyl-carrier protein]. Long-chain (3R)-3-hydroxyacyl-[acyl-carrier protein] <=> Long-chain trans-2-enoyl-[acyl-carrier protein] + H2O (R13260, EC 4.2.1.-). Catalysed by meromycolic acid (3R)-3-hydroxyacyl-[acyl-carrier protein] dehydratase HadA: MAUB_22730; meromycolic acid (3R)-3-hydroxyacyl-[acyl-carrier protein] dehydratase HadB: hadB (MAUB_22720); meromycolic acid (3R)-3-hydroxyacyl-[acyl-carrier protein] dehydratase HadAB: MAUB_32440.
(7) Long-chain trans-2-enoyl-[acyl-carrier protein] => Long-chain acyl-[acyl-carrier protein]. Long-chain acyl-[acyl-carrier protein] + NAD+ <=> Long-chain trans-2-enoyl-[acyl-carrier protein] + NADH + H+ (R13261, EC 1.3.1.118). Catalysed by meromycolic acid enoyl-[acyl-carrier protein] reductase: inhA (MAUB_03720).
(8) From the product of step 2: Very-long-chain acyl-[acyl-carrier protein] + Malonyl-[acyl-carrier protein] => Very-long-chain 3-oxoacyl-[acyl-carrier protein]. Very-long-chain acyl-[acyl-carrier protein] + Malonyl-[acyl-carrier protein] <=> Very-long-chain 3-oxoacyl-[acyl-carrier protein] + CO2 + Acyl-carrier protein (R13262, EC 2.3.1.293). Catalysed by meromycolic acid 3-oxoacyl-[acyl-carrier protein] synthase I: MAUB_50720.
(9) Very-long-chain 3-oxoacyl-[acyl-carrier protein] => Very-long-chain (3R)-3-hydroxyacyl-[acyl-carrier protein]. Very-long-chain (3R)-3-hydroxyacyl-[acyl-carrier protein] + NADP+ <=> Very-long-chain 3-oxoacyl-[acyl-carrier protein] + NADPH + H+ (R13263, EC 1.1.1.-). Catalysed by meromycolic acid 3-oxoacyl-[acyl-carrier protein] reductase: fabG_1.
(10) Very-long-chain (3R)-3-hydroxyacyl-[acyl-carrier protein] => Very-long-chain trans-2-enoyl-[acyl-carrier protein]. Very-long-chain (3R)-3-hydroxyacyl-[acyl-carrier protein] <=> Very-long-chain trans-2-enoyl-[acyl-carrier protein] + H2O (R13264, EC 4.2.1.-). Catalysed by meromycolic acid (3R)-3-hydroxyacyl-[acyl-carrier protein] dehydratase HadA: MAUB_22730; meromycolic acid (3R)-3-hydroxyacyl-[acyl-carrier protein] dehydratase HadB: hadB; meromycolic acid (3R)-3-hydroxyacyl-[acyl-carrier protein] dehydratase HadAB: MAUB_32440.
(11) Very-long-chain trans-2-enoyl-[acyl-carrier protein] => Very-long-chain acyl-[acyl-carrier protein]. Very-long-chain acyl-[acyl-carrier protein] + NAD+ <=> Very-long-chain trans-2-enoyl-[acyl-carrier protein] + NADH + H+ (R13265, EC 1.3.1.118). Catalysed by meromycolic acid enoyl-[acyl-carrier protein] reductase: inhA.
(12) From the product of step 2: Ultra-long-chain mono-unsaturated acyl-[acyl-carrier protein] + Malonyl-[acyl-carrier protein] <=> Ultra-long-chain mono-unsaturated 3-oxo-fatty acyl-[acyl-carrier protein]. Ultra-long-chain mono-unsaturated acyl-[acyl-carrier protein] + Malonyl-[acyl-carrier protein] <=> Ultra-long-chain mono-unsaturated 3-oxo-fatty acyl-[acyl-carrier protein] + CO2 + Acyl-carrier protein (R13266, EC 2.3.1.293). Catalysed by meromycolic acid 3-oxoacyl-[acyl-carrier protein] synthase I: MAUB_50720.
(13) Ultra-long-chain mono-unsaturated 3-oxo-fatty acyl-[acyl-carrier protein] <=> Ultra-long-chain mono-unsaturated (3R)-3-hydroxyacyl-[acyl-carrier protein]. Ultra-long-chain mono-unsaturated (3R)-3-hydroxyacyl-[acyl-carrier protein] + NADP+ <=> Ultra-long-chain mono-unsaturated 3-oxo-fatty acyl-[acyl-carrier protein] + NADPH + H+ (R13267, EC 1.1.1.-). Catalysed by meromycolic acid 3-oxoacyl-[acyl-carrier protein] reductase: fabG_1.
(14) Ultra-long-chain mono-unsaturated (3R)-3-hydroxyacyl-[acyl-carrier protein] <=> Ultra-long-chain mono-unsaturated trans-2-enoyl-[acyl-carrier protein]. Ultra-long-chain mono-unsaturated (3R)-3-hydroxyacyl-[acyl-carrier protein] <=> Ultra-long-chain mono-unsaturated trans-2-enoyl-[acyl-carrier protein] + H2O (R13268, EC 4.2.1.-). Catalysed by meromycolic acid (3R)-3-hydroxyacyl-[acyl-carrier protein] dehydratase HadA: MAUB_22730; meromycolic acid (3R)-3-hydroxyacyl-[acyl-carrier protein] dehydratase HadB: hadB; meromycolic acid (3R)-3-hydroxyacyl-[acyl-carrier protein] dehydratase HadAB: MAUB_32440.
(15) Ultra-long-chain mono-unsaturated trans-2-enoyl-[acyl-carrier protein] <=> Ultra-long-chain mono-unsaturated acyl-[acyl-carrier protein]. Ultra-long-chain mono-unsaturated acyl-[acyl-carrier protein] + NAD+ <=> Ultra-long-chain mono-unsaturated trans-2-enoyl-[acyl-carrier protein] + NADH + H+ (R13269, EC 1.3.1.118). Catalysed by meromycolic acid enoyl-[acyl-carrier protein] reductase: inhA.
(16) From the product of step 2: Ultra-long-chain di-unsaturated acyl-[acyl-carrier protein] + Malonyl-[acyl-carrier protein] <=> Ultra-long-chain di-unsaturated 3-oxo-fatty acyl-[acyl-carrier protein]. Ultra-long-chain di-unsaturated acyl-[acyl-carrier protein] + Malonyl-[acyl-carrier protein] <=> Ultra-long-chain di-unsaturated 3-oxo-fatty acyl-[acyl-carrier protein] + CO2 + Acyl-carrier protein (R13270, EC 2.3.1.294). Catalysed by meromycolic acid 3-oxoacyl-[acyl-carrier protein] synthase II: MAUB_50710.
(17) Ultra-long-chain di-unsaturated 3-oxo-fatty acyl-[acyl-carrier protein] <=> Ultra-long-chain di-unsaturated (3R)-3-hydroxyacyl-[acyl-carrier protein]. Ultra-long-chain di-unsaturated (3R)-3-hydroxyacyl-[acyl-carrier protein] + NADP+ <=> Ultra-long-chain di-unsaturated 3-oxo-fatty acyl-[acyl-carrier protein] + NADPH + H+ (R13271, EC 1.1.1.-). Catalysed by meromycolic acid 3-oxoacyl-[acyl-carrier protein] reductase: fabG_1.
(18) Ultra-long-chain di-unsaturated (3R)-3-hydroxyacyl-[acyl-carrier protein] <=> Ultra-long-chain di-unsaturated trans-2-enoyl-[acyl-carrier protein]. Ultra-long-chain di-unsaturated (3R)-3-hydroxyacyl-[acyl-carrier protein] <=> Ultra-long-chain di-unsaturated trans-2-enoyl-[acyl-carrier protein] + H2O (R13272, EC 4.2.1.-). Catalysed by meromycolic acid (3R)-3-hydroxyacyl-[acyl-carrier protein] dehydratase HadB: hadB; meromycolic acid (3R)-3-hydroxyacyl-[acyl-carrier protein] dehydratase HadC: MAUB_22710; meromycolic acid (3R)-3-hydroxyacyl-[acyl-carrier protein] dehydratase HadD: MAUB_23990.
(19) Ultra-long-chain di-unsaturated trans-2-enoyl-[acyl-carrier protein] <=> Ultra-long-chain di-unsaturated acyl-[acyl-carrier protein]. Ultra-long-chain di-unsaturated acyl-[acyl-carrier protein] + NAD+ <=> Ultra-long-chain di-unsaturated trans-2-enoyl-[acyl-carrier protein] + NADH + H+ (R13273, EC 1.3.1.118). Catalysed by meromycolic acid enoyl-[acyl-carrier protein] reductase: inhA.

Reaction sequence 4
(1) Acetyl-CoA + Oxaloacetate <=> Citrate. Citrate + CoA <=> Acetyl-CoA + H2O + Oxaloacetate (R00351, EC 2.3.3.1, 2.3.3.5). Catalysed by citrate synthase: gltA1 (MAUB_27540), citA (MAUB_40300), gltA (MAUB_40330).
(2) Citrate <=> Isocitrate. Citrate <=> cis-Aconitate + H2O (R01325, EC 4.2.1.3). Catalysed by aconitate hydratase: MAUB_03650. Then: Isocitrate <=> cis-Aconitate + H2O (R01900, EC 4.2.1.3). Catalysed by aconitate hydratase: MAUB_03650. Alternatively: Citrate <=> Isocitrate (R01324, EC 4.2.1.3). Catalysed by aconitate hydratase: MAUB_03650.
(3) Isocitrate <=> 2-Oxoglutarate. Isocitrate + NADP+ <=> Oxalosuccinate + NADPH + H+ (R01899, EC 1.1.1.42). Catalysed by isocitrate dehydrogenase: MAUB_18420. Then: Oxalosuccinate <=> 2-Oxoglutarate + CO2 (R00268, EC 1.1.1.42). Catalysed by isocitrate dehydrogenase: MAUB_18420. Alternatively: Isocitrate + NADP+ <=> 2-Oxoglutarate + CO2 + NADPH + H+ (R00267, EC 1.1.1.42). Catalysed by isocitrate dehydrogenase: MAUB_18420.
(4) 2-Oxoglutarate + Enzyme N6-(lipoyl)lysine => [Dihydrolipoyllysine-residue succinyltransferase] S-succinyldihydrolipoyllysine. 2-Oxoglutarate + Thiamin diphosphate <=> 3-Carboxy-1-hydroxypropyl-ThPP + CO2 (R00621, EC 1.2.4.2). Catalysed by multifunctional 2-oxoglutarate metabolism enzyme: kgd (MAUB_45220). Then: 3-Carboxy-1-hydroxypropyl-ThPP + Enzyme N6-(lipoyl)lysine <=> [Dihydrolipoyllysine-residue succinyltransferase] S-succinyldihydrolipoyllysine + Thiamin diphosphate (R03316, EC 1.2.4.2). Catalysed by multifunctional 2-oxoglutarate metabolism enzyme: kgd. Alternatively: 2-Oxoglutarate + Enzyme N6-(lipoyl)lysine <=> [Dihydrolipoyllysine-residue succinyltransferase] S-succinyldihydrolipoyllysine + CO2 (R01700, EC 1.2.4.2). Catalysed by multifunctional 2-oxoglutarate metabolism enzyme: kgd.
(5) [Dihydrolipoyllysine-residue succinyltransferase] S-succinyldihydrolipoyllysine => Succinyl-CoA + Enzyme N6-(dihydrolipoyl)lysine. Succinyl-CoA + Enzyme N6-(dihydrolipoyl)lysine <=> CoA + [Dihydrolipoyllysine-residue succinyltransferase] S-succinyldihydrolipoyllysine (R02570, EC 2.3.1.61). Catalysed by multifunctional 2-oxoglutarate metabolism enzyme: kgd.
(6) Enzyme N6-(dihydrolipoyl)lysine <=> Enzyme N6-(lipoyl)lysine. Enzyme N6-(dihydrolipoyl)lysine + NAD+ <=> Enzyme N6-(lipoyl)lysine + NADH + H+ (R07618, EC 1.8.1.4). Catalysed by dihydrolipoyl dehydrogenase: lpdA (MAUB_24390).

Name of this pathway: Metabolic pathways - Mycolicibacterium aubagnense
KEGG pathway maub01100
Class: Pathway map
